. (ModelSEED/MicrobiomeNotebooks): genome-scale metabolic model of Odoribacter splanchnicus DSM 20712
File Odoribacter-splanchnicus-DSM-20712-MAF-2 in the GitHub repository ModelSEED/MicrobiomeNotebooks.

The model has 1103 reactions, 1082 metabolites and 775 genes. Metabolites by compartment: cytosol 1028, extracellular 54.
The model file names no subsystems; reactions are grouped by the subsystem or pathway that their identifiers have in BiGG, VMH, KEGG or MetaCyc, so a group may be only a fragment of its pathway.

Subsystems (reactions, genes):
- Reactions with no subsystem: 252, 210
- Transport: 67, 107
- Purine metabolism: 63, 52
- Exchange and demand reactions: 59, 0
- Pyrimidine metabolism: 55, 30
- Fatty acid biosynthesis: 38, 28
- Porphyrin and chlorophyll metabolism: 31, 22
- Glycine, serine and threonine metabolism: 24, 26
- Phenylalanine, tyrosine and tryptophan biosynthesis: 19, 18
- Arginine and proline metabolism: 19, 13
- Galactose metabolism: 18, 18
- Folate biosynthesis: 17, 18
- Alanine, aspartate and glutamate metabolism: 17, 31
- Lipopolysaccharide biosynthesis: 17, 23
- Glycolysis / Gluconeogenesis: 16, 25
- Histidine metabolism: 16, 16
- Nicotinate and nicotinamide metabolism: 15, 14
- Lysine biosynthesis: 15, 10
- Pantothenate and CoA biosynthesis: 14, 10
- Cysteine and methionine metabolism: 14, 14
- Valine, leucine and isoleucine biosynthesis: 13, 10
- Amino sugar and nucleotide sugar metabolism: 12, 14
- Terpenoid backbone biosynthesis: 11, 6
- One carbon pool by folate: 11, 11
- Methane metabolism: 10, 6
- Riboflavin metabolism: 10, 5
- Fatty Acid Degradation: 10, 4
- Glycerophospholipid metabolism: 10, 5
- Thiamine metabolism: 9, 5
- biotin biosynthesis I: 9, 6
- Valine, leucine and isoleucine degradation: 8, 7
- Pentose phosphate pathway: 8, 8
- Pyruvate metabolism: 8, 7
- Peptidoglycan biosynthesis: 7, 6
- Streptomycin biosynthesis: 7, 13
- Propanoate metabolism: 7, 9
- Biotin metabolism: 7, 6
- Ubiquinone and other terpenoid-quinone biosynthesis: 7, 12
- Lysine degradation: 7, 7
- Benzoate degradation: 6, 2
- Pentose and glucuronate interconversions: 6, 7
- Citrate cycle (TCA cycle): 6, 12
- Vitamin B6 metabolism: 6, 5
- Fatty acid elongation: 6, 1
- Butanoate metabolism: 6, 12
- methanofuran biosynthesis: 6, 0
- Fructose and mannose metabolism: 5, 5
- Glyoxylate and dicarboxylate metabolism: 4, 4
- archaetidylserine and archaetidylethanolamine biosynthesis: 4, 0
- Starch and sucrose metabolism: 3, 7
- superpathway of chorismate metabolism: 3, 3
- Taurine and hypotaurine metabolism: 3, 2
- Tryptophan metabolism: 3, 1
- D-Glutamine and D-glutamate metabolism: 3, 3
- glycerol-3-phosphate to cytochrome bo oxidase electron transfer: 2, 3
- Inositol phosphate metabolism: 2, 1
- Phenylalanine metabolism: 2, 8
- Phosphonate and phosphinate metabolism: 2, 3
- Carbon fixation in photosynthetic organisms: 2, 3
- Nitrogen metabolism: 2, 1
- Sulfur metabolism: 2, 8
- D-Alanine metabolism: 2, 3
- aerobic respiration I (cytochrome c): 2, 4
- enterobacterial common antigen biosynthesis: 2, 2
- Glycerolipid metabolism: 2, 3
- beta-Alanine metabolism: 2, 2
- long-chain fatty acid activation: 2, 6
- thiazole biosynthesis II (aerobic bacteria): 2, 2
- coenzyme M biosynthesis I: 2, 0
- archaetidylinositol biosynthesis: 2, 0
- S-adenosyl-L-methionine cycle I: 1, 1
- superpathway of (Kdo)2-lipid A biosynthesis: 1, 1
- (aminomethyl)phosphonate degradation: 1, 1
- L-lysine biosynthesis I: 1, 1
- glycerol degradation I: 1, 1
- superoxide radicals degradation: 1, 2
- rubber biosynthesis: 1, 1
- Lipid A-core biosynthesis (E. coli K-12): 1, 2
- Glutathione metabolism: 1, 4
- heterolactic fermentation: 1, 1
- superpathway of methylglyoxal degradation: 1, 1
- vancomycin resistance I: 1, 1
- phenylmercury acetate degradation: 1, 1
- hydrogen oxidation III (anaerobic, NADP): 1, 4
- pyruvate to cytochrome bo oxidase electron transfer: 1, 1
- Carbon fixation pathways in prokaryotes: 1, 2
- Aminobenzoate degradation: 1, 3
- superpathway of histidine, purine, and pyrimidine biosynthesis: 1, 1
- 9-decynoate biosynthesis: 1, 6
- sedoheptulose bisphosphate bypass: 1, 3
- pentose phosphate pathway (oxidative branch) I: 1, 1
- lactate biosynthesis (archaea): 1, 1
- pyruvate fermentation to acetate and lactate I: 1, 1
- S-methyl-5'-thioadenosine degradation III: 1, 1
- superpathway of branched chain amino acid biosynthesis: 1, 1
- coenzyme B/coenzyme M regeneration III (coenzyme F420-dependent): 1, 3
- ATP biosynthesis: 1, 7
- thiamine diphosphate biosynthesis I (E. coli): 1, 1
- biotin biosynthesis II: 1, 1
- thiazole biosynthesis I (facultative anaerobic bacteria): 1, 1
- assimilatory sulfate reduction III: 1, 1
- methylerythritol phosphate pathway I: 1, 1
- lipoate biosynthesis and incorporation III (Bacillus): 1, 1
- mycobacterial sulfolipid biosynthesis: 1, 1
- coenzyme M biosynthesis II: 1, 1
- thioredoxin pathway: 1, 1
- glycogen degradation I: 1, 1
- thiazole component of thiamine diphosphate biosynthesis I: 1, 1
- tetrahydromethanopterin biosynthesis: 1, 1
- phosphopantothenate biosynthesis III (archaebacteria): 1, 1
- aminopropanol phosphate biosynthesis II: 1, 0
- L-lysine degradation VII: 1, 0
- Tyrosine metabolism: 1, 0
- Synthesis and degradation of ketone bodies: 1, 0

Biomass reaction GramNegativeBiomass: 0.0332 DNA + 0.6256 Protein + 0.2202 mRNA + 0.00548423 CoM + 0.00548423 5-O-({[(2S)-1-{[(1S)-1-carboxylato-4-{[(1S)-1-carboxylato-4-{[(1S)-1,3-dicarboxylatopropyl]amino}-4-oxobutyl]amino}-4-oxobutyl]amino}-1-oxopropan-2-yl]oxy}phosphinato)-1-deoxy-1-(8-hydroxy-2,4-dioxo-2H-pyrimido[4,5-b]quinolin-3-id-10(4H)-yl)-D-ribitol + 0.00548423 Calomide + 0.00548423 HTP + 0.00548423 Tetrahydrofolate + 0.00548423 Acetyl-CoA + 0.00548423 CoA + 0.00548423 NAD + 0.00548423 NADH + 0.00548423 NADP + 0.00548423 NADPH + 0.00548423 Succinyl-CoA + 0.00548423 methanofuran b + 0.00548423 Putrescine + 0.00548423 Spermidine + 0.00548423 ACP + 0.0106068 2,3-bis-O-geranylgeranyl-sn-glycero-1-phosphoethanolamine + 0.0106068 (2S)-2,3-bis{[(3R,7R,11R)-3,7,11,15-tetramethylhexadecyl]oxy}propyl (1S,2R,3S,4S,5R,6R)-2,3,4,6-tetrahydroxy-5-(phosphonatooxy)cyclohexyl phosphate + 0.0106068 2,3-O-diphytanyl-sn-glycero-1-phospho-myo-inositol + 0.0106068 2,3-O-phytanyl-sn-glycero-1-phosphoethanolamine + 0.0106068 (2S,8S,12E,16E,20E)-2-azaniumyl-13,17,21,25-tetramethyl-5-oxido-8-{[(2E,6E,10E)-3,7,11,15-tetramethylhexadeca-2,6,10,14-tetraen-1-yl]oxy}-4,6,10-trioxa-5-phosphahexacosa-12,16,20,24-tetraen-1-oate 5-oxide + 0.0106068 (2S,8S,13R,17R,21R)-2-azaniumyl-13,17,21,25-tetramethyl-5-oxido-8-{[(3R,7R,11R)-3,7,11,15-tetramethylhexadecyl]oxy}-4,6,10-trioxa-5-phosphahexacosan-1-oate 5-oxide + 0.00432681 UDP-glucose + 0.00432681 UDP-galactose + 0.00432681 UDP-N-acetyl-D-galactosamine + 0.00432681 UDPglucuronate + 40 ATP + 40 H2O => 0.00548423 Dimethylbenzimidazole + 0.00548423 Cobinamide + 39.9945 ADP + 0.00548423 apo-ACP + 39.9945 Phosphate + 40 H+ + Biomass